Biotin metabolism - Roseateles sp. MS654
KEGG pathway roj00780
Organism: Roseateles sp. MS654 (Prokaryotes > Bacteria > Betaproteobacteria > Roseateles)
Derived from the reference map by orthology, which does not show that the pathway is active here.
Only part of this genome's gene assignments is listed here.
Class: Metabolism > Metabolism of cofactors and vitamins

Biotin biosynthesis, pimeloyl-ACP/CoA => biotin (module M00123, complete in this genome)
1. Pimeloyl-[acyl-carrier protein] => 8-Amino-7-oxononanoate. Pimeloyl-[acyl-carrier protein] + L-Alanine <=> 8-Amino-7-oxononanoate + Acyl-carrier protein + CO2 (R10124, EC 2.3.1.47). Catalysed by 8-amino-7-oxononanoate synthase: bioF (ACO228_22060).
2. New starting compound: Pimeloyl-CoA => 8-Amino-7-oxononanoate. Pimeloyl-CoA + L-Alanine <=> 8-Amino-7-oxononanoate + CoA + CO2 (R03210, EC 2.3.1.47). Catalysed by 8-amino-7-oxononanoate synthase: bioF.
3. 8-Amino-7-oxononanoate => 7,8-Diaminononanoate. S-Adenosyl-L-methionine + 8-Amino-7-oxononanoate <=> S-Adenosyl-4-methylthio-2-oxobutanoate + 7,8-Diaminononanoate (R03231, EC 2.6.1.62). Catalysed by adenosylmethionine---8-amino-7-oxononanoate aminotransferase: bioA (ACO228_22055).
4. 7,8-Diaminononanoate => Dethiobiotin. ATP + 7,8-Diaminononanoate + CO2 <=> ADP + Orthophosphate + Dethiobiotin (R03182, EC 6.3.3.3). Catalysed by dethiobiotin synthetase: bioD (ACO228_22065).
5. Dethiobiotin => Biotin. Dethiobiotin + Sulfur donor + 2 S-Adenosyl-L-methionine + 2 e- + 2 H+ <=> Biotin + 2 L-Methionine + 2 5'-Deoxyadenosine (R01078, EC 2.8.1.6). Catalysed by biotin synthase: bioB (ACO228_22070).

Further reactions
* Malonyl-[acp] methyl ester => 3-Ketoglutaryl-[acp] methyl ester. Malonyl-[acp] methyl ester + Malonyl-[acyl-carrier protein] <=> 3-Ketoglutaryl-[acp] methyl ester + CO2 + Acyl-carrier protein (R10115, EC 2.3.1.179, 2.3.1.41). Catalysed by 3-oxoacyl-[acyl-carrier-protein] synthase I: ACO228_06275, ACO228_09560; 3-oxoacyl-[acyl-carrier-protein] synthase II: fabF (ACO228_13945), ACO228_20125.
* Enoylglutaryl-[acp] methyl ester => Glutaryl-[acp] methyl ester. Enoylglutaryl-[acp] methyl ester + NADPH + H+ <=> Glutaryl-[acp] methyl ester + NADP+ (R10118, EC 1.3.1.10). Catalysed by enoyl-[acyl-carrier protein] reductase I: fabI (ACO228_03070), fabI (ACO228_18705).
* Glutaryl-[acp] methyl ester => 3-Ketopimeloyl-[acp] methyl ester. Glutaryl-[acp] methyl ester + Malonyl-[acyl-carrier protein] <=> 3-Ketopimeloyl-[acp] methyl ester + CO2 + Acyl-carrier protein (R10119, EC 2.3.1.179, 2.3.1.41). Catalysed by 3-oxoacyl-[acyl-carrier-protein] synthase I: ACO228_06275, ACO228_09560; 3-oxoacyl-[acyl-carrier-protein] synthase II: fabF, ACO228_20125.
* Enoylpimeloyl-[acp] methyl ester => Pimeloyl-[acyl-carrier protein] methyl ester. Enoylpimeloyl-[acp] methyl ester + NADPH + H+ <=> Pimeloyl-[acyl-carrier protein] methyl ester + NADP+ (R10122, EC 1.3.1.10). Catalysed by enoyl-[acyl-carrier protein] reductase I: fabI.
* 8-Amino-7-(carboxyamino)nonanoate => Dethiobiotin. 8-Amino-7-(carboxyamino)nonanoate + ATP <=> Dethiobiotin + ADP + Orthophosphate (R12934, EC 6.3.3.3). Catalysed by dethiobiotin synthetase: bioD.

Modules complete in this genome
* Biotin biosynthesis, pimeloyl-ACP/CoA => biotin (M00123)
